Cardiolipin Biosynthesis CL(i-13:0/14:0/a-21:0/a-25:0) (PW233235)

Organism: Homo sapiens
Category: Metabolic

Description
Cardiolipin (CL) is an important component of the inner mitochondrial membrane where it constitutes about 20% of the total lipid composition. It is essential for the optimal function of numerous enzymes that are involved in mitochondrial energy metabolism (Wikipedia). Cardiolipin biosynthesis occurs mainly in the mitochondria, but there also exists an alternative synthesis route for CDP-diacylglycerol that takes place in the endoplasmic reticulum. This second route may supplement this pathway. All membrane-localized enzymes are coloured dark green in the image. First, dihydroxyacetone phosphate (or glycerone phosphate) from glycolysis is used by the cytosolic enzyme glycerol-3-phosphate dehydrogenase [NAD(+)] to synthesize sn-glycerol 3-phosphate. Second, the mitochondrial outer membrane enzyme glycerol-3-phosphate acyltransferase esterifies an acyl-group to the sn-1 position of sn-glycerol 3-phosphate to form 1-acyl-sn-glycerol 3-phosphate (lysophosphatidic acid or LPA). Third, the enzyme 1-acyl-sn-glycerol-3-phosphate acyltransferase converts LPA into phosphatidic acid (PA or 1,2-diacyl-sn-glycerol 3-phosphate) by esterifying an acyl-group to the sn-2 position of the glycerol backbone. PA is then transferred to the inner mitochondrial membrane to continue cardiolipin synthesis. Fourth, magnesium-dependent phosphatidate cytidylyltransferase catalyzes the conversion of PA into CDP-diacylglycerol. Fifth, CDP-diacylglycerol--glycerol-3-phosphate 3-phosphatidyltransferase synthesizes phosphatidylglycerophosphate (PGP). Sixth, phosphatidylglycerophosphatase and protein-tyrosine phosphatase dephosphorylates PGP to form phosphatidylglycerol (PG). Last, cardiolipin synthase catalyzes the synthesis of cardiolipin by transferring a phosphatidyl group from a second CDP-diacylglycerol to PG. It requires a divalent metal cation cofactor.

Reactions among these elements
1. Dihydroxyacetone phosphate + NADH => Glycerol 3-phosphate + NAD; catalyst: Glycerol-3-phosphate dehydrogenase [NAD(+)], cytoplasmic (GPD1)
2. Isotridecanoyl-CoA + Glycerol 3-phosphate => Coenzyme A + LysoPA(i-13:0/0:0); catalyst: Glycerol-3-phosphate acyltransferase (GPAM)

Proteins
Glycerol-3-phosphate dehydrogenase [NAD(+)], cytoplasmic (GPD1, P21695); 1-Acyl-sn-glycerol-3-phosphate acyltransferase epsilon (AGPAT5, Q9NUQ2); Phosphatidate cytidylyltransferase 2 (CDS2, O95674); CDP-diacylglycerol--glycerol-3-phosphate 3-phosphatidyltransferase, mitochondrial (PGS1, Q32NB8); Phosphatidylglycerophosphatase and protein-tyrosine phosphatase 1 (PTPMT1, Q8WUK0); Cardiolipin synthase (CRLS1, Q9UJA2); Glycerol-3-phosphate acyltransferase

Genes in the diagram
GPAM

Metabolites
CDP-DG(a-21:0/a-25:0); Coenzyme A; Cytidine monophosphate; Cytidine triphosphate; Dihydroxyacetone phosphate; Glycerol 3-phosphate; Hydrogen Ion; Isotridecanoyl-CoA; LysoPA(i-13:0/0:0); NAD; NADH; PG(16:0/16:0); Phosphate; Pyrophosphate; Tetradecanoyl-CoA ; Water

References
PMID 16678169, PMID 21173190, PMID 22409430, PMID 16460752